One subsystem of Eubacterium_SEED_model (itsamit/BovineGut), a genome-scale metabolic model of an organism or community that the file does not name: 11 reactions and 5 genes.
The model file names no subsystems; reactions are grouped by the subsystem or pathway that their identifiers have in BiGG, VMH, KEGG or MetaCyc, so a group may be only a fragment of its pathway.

- ATP + Thiamin <-> AMP + TPP + H+ in the cytosol_0. ATP thiamine diphosphotransferase (EC 2.7.6.2), encoded by fig|6666666.1032887.peg.329.
- ATP + H+ + Thiamine phosphate <-> ADP + TPP in the cytosol_0. ATP:thiamin-phosphate phosphotransferase (EC 2.7.4.16), encoded by fig|6666666.1032887.peg.814.
- Pyruvate + H+ + Glyceraldehyde3-phosphate -> CO2 + 1-deoxy-D-xylulose5-phosphate in the cytosol_0. 1-Deoxy-D-xylulose-5-phosphate pyruvate-lyase (carboxylating) (EC 2.2.1.7), encoded by fig|6666666.1032887.peg.3364.
- Phosphate + H+ + Thiamin <-> H2O + Thiamine phosphate in the cytosol_0. thiamin monophosphate phosphohydrolase (EC 3.1.3.-, 3.1.3.100, 3.1.3.2), no gene assigned.
- 4-Methyl-5--2-phosphoethyl-thiazole + 4-Amino-2-methyl-5-diphosphomethylpyrimidine <-> PPi + Thiamine phosphate in the cytosol_0. 2 methyl 4 amino 5 hydroxymethylpyrimidine diphosphate 4 methyl 5 2 phosphoethyl thiazole 2 methyl 4 aminopyridine 5 methenyltransferase (EC 2.5.1.3), encoded by fig|6666666.1032887.peg.3251.
- H2O + Thiamin -> 4-Methyl-5--2-hydroxyethyl-thiazole + Toxopyrimidine in the cytosol_0. Thiamin hydrolase (EC 3.5.99.2), no gene assigned.
- ATP + Toxopyrimidine <-> ADP + H+ + 4-Amino-5-phosphomethyl-2-methylpyrimidine in the cytosol_0. ATP:4-amino-5-hydroxymethyl-2-methylpyrimidine 5-phosphotransferase (EC 2.7.1.49), encoded by fig|6666666.1032887.peg.3253.
- ATP + H+ + 4-Amino-5-phosphomethyl-2-methylpyrimidine <-> ADP + 4-Amino-2-methyl-5-diphosphomethylpyrimidine in the cytosol_0. ATP:4-amino-2-methyl-5-phosphomethylpyrimidine phosphotransferase (EC 2.7.4.7), encoded by fig|6666666.1032887.peg.3253.
- S-Adenosyl-L-methionine + AIR <-> 2 CO + 2 5'-Deoxyadenosine + Formate + L-Methionine + H+ + 4-Amino-5-phosphomethyl-2-methylpyrimidine in the cytosol_0. thiC (gene name) (EC 4.1.99.17), no gene assigned.
- Pyridoxal phosphate + L-Histidine <-> 4-Amino-5-phosphomethyl-2-methylpyrimidine in the cytosol_0. rxn40428_c0, no gene assigned.
- ATP + 4-Methyl-5--2-hydroxyethyl-thiazole -> ADP + H+ + 4-Methyl-5--2-phosphoethyl-thiazole in the cytosol_0. ATP:4-methyl-5-(2-hydroxyethyl)-thiazole 2-phosphotransferase (EC 2.7.1.50), no gene assigned.

Subsystem: Thiamine metabolism